Model Exported from COBRA Toolbox (emilpaulitz/PCM): Water-water cycle (part 16 of 17)
Organism: an organism or community that the file does not name
491 reactions and 61 genes.

444. photosystem II, EC 1.10.3.9
   2 H2O, water [chloroplast] + 4 H+, proton [chloroplast] + 4 Photon [chloroplast] + 2 Plastoquinone-9 [chloroplast] + 0.00851752 prot_G00051 [chloroplast] + 0.00847227 prot_G00218 [chloroplast] + 0.0043989 prot_G00343 [chloroplast] + 0.00585607 prot_G00358 [chloroplast] + 0.00354605 prot_G00440 [chloroplast] + 0.00411388 prot_G00501 [chloroplast] + 0.00334461 prot_G00683 [chloroplast] + 0.00721216 prot_G00953 [chloroplast] + 0.0106338 prot_G01359 [chloroplast] + 0.0170967 prot_G01588 [chloroplast] + 0.0118793 prot_G01611 [chloroplast] + 0.0033811 prot_G01625 [chloroplast] + 0.0254748 prot_G01667 [chloroplast] + 0.0144323 prot_P56761 [chloroplast] + 0.00342562 prot_P56779 [chloroplast] + 0.00150243 prot_P56781 [chloroplast] + 0.0025454 prot_P56782 [chloroplast] + 0.00239724 prot_P56790 [chloroplast] + 0.00163125 prot_P60129 [chloroplast] + 0.00139477 prot_P61839 [chloroplast] + 0.00161446 prot_P62095 [chloroplast] + 0.00152104 prot_P62100 [chloroplast] + 0.00138054 prot_P62109 [chloroplast] + 0.00172321 prot_P62113 [chloroplast] => O2, oxygen [chloroplast] + 4 H+, proton [thylakoidLumen] + 2 Plastoquinol-9 [chloroplast]
   Genes: ATws_4_CG10030 and ATws_4_CG10290 and ATws_4_CG10590 and ATws_4_CG10830 and AtCg00070 and AtCg00080 and AtCg00220 and AtCg00270 and AtCg00300 and AtCg00550 and AtCg00560 and AtCg00570 and AtCg00580 and AtCg00690 and AtCg00700 and ATws_4_1G15590 and ATws_4_1G43070 and ATws_4_1G60760 and ATws_4_1G71530 and ATws_4_2G14110 and ATws_4_2G29430 and ATws_4_3G30190 and ATws_4_4G28450 and ATws_4_5G64980

445. photosystem II, EC 1.10.3.9
   2 H2O, water [chloroplast] + 4 H+, proton [chloroplast] + 4 Photon [chloroplast] + 2 Plastoquinone-9 [chloroplast] + 0.00851752 prot_G00051 [chloroplast] + 0.00847227 prot_G00218 [chloroplast] + 0.0043989 prot_G00343 [chloroplast] + 0.00585607 prot_G00358 [chloroplast] + 0.00354605 prot_G00440 [chloroplast] + 0.00411388 prot_G00501 [chloroplast] + 0.00334461 prot_G00683 [chloroplast] + 0.00721216 prot_G00953 [chloroplast] + 0.0106338 prot_G01359 [chloroplast] + 0.0254748 prot_G01565 [chloroplast] + 0.0118793 prot_G01575 [chloroplast] + 0.0033811 prot_G01577 [chloroplast] + 0.0170967 prot_G01588 [chloroplast] + 0.0144323 prot_P56761 [chloroplast] + 0.00342562 prot_P56779 [chloroplast] + 0.00150243 prot_P56781 [chloroplast] + 0.0025454 prot_P56782 [chloroplast] + 0.00239724 prot_P56790 [chloroplast] + 0.00163125 prot_P60129 [chloroplast] + 0.00139477 prot_P61839 [chloroplast] + 0.00161446 prot_P62095 [chloroplast] + 0.00152104 prot_P62100 [chloroplast] + 0.00138054 prot_P62109 [chloroplast] + 0.00172321 prot_P62113 [chloroplast] => O2, oxygen [chloroplast] + 4 H+, proton [thylakoidLumen] + 2 Plastoquinol-9 [chloroplast]
   Genes: ATws_4_CG10180 and ATws_4_CG10240 and ATws_4_CG10590 and ATws_4_CG10720 and AtCg00070 and AtCg00080 and AtCg00220 and AtCg00270 and AtCg00300 and AtCg00550 and AtCg00560 and AtCg00570 and AtCg00580 and AtCg00690 and AtCg00700 and ATws_4_1G15590 and ATws_4_1G43070 and ATws_4_1G60760 and ATws_4_1G71530 and ATws_4_2G14110 and ATws_4_2G29430 and ATws_4_3G30190 and ATws_4_4G28450 and ATws_4_5G64980

446. photosystem II, EC 1.10.3.9
   2 H2O, water [chloroplast] + 4 H+, proton [chloroplast] + 4 Photon [chloroplast] + 2 Plastoquinone-9 [chloroplast] + 0.00851752 prot_G00051 [chloroplast] + 0.00847227 prot_G00218 [chloroplast] + 0.0043989 prot_G00343 [chloroplast] + 0.00585607 prot_G00358 [chloroplast] + 0.00354605 prot_G00440 [chloroplast] + 0.00411388 prot_G00501 [chloroplast] + 0.00334461 prot_G00683 [chloroplast] + 0.00721216 prot_G00953 [chloroplast] + 0.0106338 prot_G01359 [chloroplast] + 0.0118793 prot_G01554 [chloroplast] + 0.0033811 prot_G01577 [chloroplast] + 0.0170967 prot_G01588 [chloroplast] + 0.0254748 prot_G01667 [chloroplast] + 0.0144323 prot_P56761 [chloroplast] + 0.00342562 prot_P56779 [chloroplast] + 0.00150243 prot_P56781 [chloroplast] + 0.0025454 prot_P56782 [chloroplast] + 0.00239724 prot_P56790 [chloroplast] + 0.00163125 prot_P60129 [chloroplast] + 0.00139477 prot_P61839 [chloroplast] + 0.00161446 prot_P62095 [chloroplast] + 0.00152104 prot_P62100 [chloroplast] + 0.00138054 prot_P62109 [chloroplast] + 0.00172321 prot_P62113 [chloroplast] => O2, oxygen [chloroplast] + 4 H+, proton [thylakoidLumen] + 2 Plastoquinol-9 [chloroplast]
   Genes: ATws_4_CG10110 and ATws_4_CG10290 and ATws_4_CG10590 and ATws_4_CG10720 and AtCg00070 and AtCg00080 and AtCg00220 and AtCg00270 and AtCg00300 and AtCg00550 and AtCg00560 and AtCg00570 and AtCg00580 and AtCg00690 and AtCg00700 and ATws_4_1G15590 and ATws_4_1G43070 and ATws_4_1G60760 and ATws_4_1G71530 and ATws_4_2G14110 and ATws_4_2G29430 and ATws_4_3G30190 and ATws_4_4G28450 and ATws_4_5G64980

447. photosystem II, EC 1.10.3.9
   2 H2O, water [chloroplast] + 4 H+, proton [chloroplast] + 4 Photon [chloroplast] + 2 Plastoquinone-9 [chloroplast] + 0.00851752 prot_G00051 [chloroplast] + 0.00847227 prot_G00218 [chloroplast] + 0.0043989 prot_G00343 [chloroplast] + 0.00585607 prot_G00358 [chloroplast] + 0.00354605 prot_G00440 [chloroplast] + 0.00411388 prot_G00501 [chloroplast] + 0.00334461 prot_G00683 [chloroplast] + 0.00721216 prot_G00953 [chloroplast] + 0.0106338 prot_G01359 [chloroplast] + 0.0254748 prot_G01565 [chloroplast] + 0.0170967 prot_G01574 [chloroplast] + 0.0033811 prot_G01577 [chloroplast] + 0.0118793 prot_G01611 [chloroplast] + 0.0144323 prot_P56761 [chloroplast] + 0.00342562 prot_P56779 [chloroplast] + 0.00150243 prot_P56781 [chloroplast] + 0.0025454 prot_P56782 [chloroplast] + 0.00239724 prot_P56790 [chloroplast] + 0.00163125 prot_P60129 [chloroplast] + 0.00139477 prot_P61839 [chloroplast] + 0.00161446 prot_P62095 [chloroplast] + 0.00152104 prot_P62100 [chloroplast] + 0.00138054 prot_P62109 [chloroplast] + 0.00172321 prot_P62113 [chloroplast] => O2, oxygen [chloroplast] + 4 H+, proton [thylakoidLumen] + 2 Plastoquinol-9 [chloroplast]
   Genes: ATws_4_CG10030 and ATws_4_CG10240 and ATws_4_CG10710 and ATws_4_CG10720 and AtCg00070 and AtCg00080 and AtCg00220 and AtCg00270 and AtCg00300 and AtCg00550 and AtCg00560 and AtCg00570 and AtCg00580 and AtCg00690 and AtCg00700 and ATws_4_1G15590 and ATws_4_1G43070 and ATws_4_1G60760 and ATws_4_1G71530 and ATws_4_2G14110 and ATws_4_2G29430 and ATws_4_3G30190 and ATws_4_4G28450 and ATws_4_5G64980

448. photosystem II, EC 1.10.3.9
   2 H2O, water [chloroplast] + 4 H+, proton [chloroplast] + 4 Photon [chloroplast] + 2 Plastoquinone-9 [chloroplast] + 0.00851752 prot_G00051 [chloroplast] + 0.00847227 prot_G00218 [chloroplast] + 0.0043989 prot_G00343 [chloroplast] + 0.00585607 prot_G00358 [chloroplast] + 0.00354605 prot_G00440 [chloroplast] + 0.00411388 prot_G00501 [chloroplast] + 0.00334461 prot_G00683 [chloroplast] + 0.00721216 prot_G00953 [chloroplast] + 0.0106338 prot_G01359 [chloroplast] + 0.0254748 prot_G01565 [chloroplast] + 0.0170967 prot_G01588 [chloroplast] + 0.0118793 prot_G01611 [chloroplast] + 0.0033811 prot_G01625 [chloroplast] + 0.0144323 prot_P56761 [chloroplast] + 0.00342562 prot_P56779 [chloroplast] + 0.00150243 prot_P56781 [chloroplast] + 0.0025454 prot_P56782 [chloroplast] + 0.00239724 prot_P56790 [chloroplast] + 0.00163125 prot_P60129 [chloroplast] + 0.00139477 prot_P61839 [chloroplast] + 0.00161446 prot_P62095 [chloroplast] + 0.00152104 prot_P62100 [chloroplast] + 0.00138054 prot_P62109 [chloroplast] + 0.00172321 prot_P62113 [chloroplast] => O2, oxygen [chloroplast] + 4 H+, proton [thylakoidLumen] + 2 Plastoquinol-9 [chloroplast]
   Genes: ATws_4_CG10030 and ATws_4_CG10240 and ATws_4_CG10590 and ATws_4_CG10830 and AtCg00070 and AtCg00080 and AtCg00220 and AtCg00270 and AtCg00300 and AtCg00550 and AtCg00560 and AtCg00570 and AtCg00580 and AtCg00690 and AtCg00700 and ATws_4_1G15590 and ATws_4_1G43070 and ATws_4_1G60760 and ATws_4_1G71530 and ATws_4_2G14110 and ATws_4_2G29430 and ATws_4_3G30190 and ATws_4_4G28450 and ATws_4_5G64980

449. photosystem II, EC 1.10.3.9
   2 H2O, water [chloroplast] + 4 H+, proton [chloroplast] + 4 Photon [chloroplast] + 2 Plastoquinone-9 [chloroplast] + 0.00851752 prot_G00051 [chloroplast] + 0.00847227 prot_G00218 [chloroplast] + 0.0043989 prot_G00343 [chloroplast] + 0.00585607 prot_G00358 [chloroplast] + 0.00354605 prot_G00440 [chloroplast] + 0.00411388 prot_G00501 [chloroplast] + 0.00334461 prot_G00683 [chloroplast] + 0.00721216 prot_G00953 [chloroplast] + 0.0106338 prot_G01359 [chloroplast] + 0.0118793 prot_G01554 [chloroplast] + 0.0254748 prot_G01565 [chloroplast] + 0.0033811 prot_G01577 [chloroplast] + 0.0170967 prot_G01588 [chloroplast] + 0.0144323 prot_P56761 [chloroplast] + 0.00342562 prot_P56779 [chloroplast] + 0.00150243 prot_P56781 [chloroplast] + 0.0025454 prot_P56782 [chloroplast] + 0.00239724 prot_P56790 [chloroplast] + 0.00163125 prot_P60129 [chloroplast] + 0.00139477 prot_P61839 [chloroplast] + 0.00161446 prot_P62095 [chloroplast] + 0.00152104 prot_P62100 [chloroplast] + 0.00138054 prot_P62109 [chloroplast] + 0.00172321 prot_P62113 [chloroplast] => O2, oxygen [chloroplast] + 4 H+, proton [thylakoidLumen] + 2 Plastoquinol-9 [chloroplast]
   Genes: ATws_4_CG10110 and ATws_4_CG10240 and ATws_4_CG10590 and ATws_4_CG10720 and AtCg00070 and AtCg00080 and AtCg00220 and AtCg00270 and AtCg00300 and AtCg00550 and AtCg00560 and AtCg00570 and AtCg00580 and AtCg00690 and AtCg00700 and ATws_4_1G15590 and ATws_4_1G43070 and ATws_4_1G60760 and ATws_4_1G71530 and ATws_4_2G14110 and ATws_4_2G29430 and ATws_4_3G30190 and ATws_4_4G28450 and ATws_4_5G64980

450. photosystem II, EC 1.10.3.9
   2 H2O, water [chloroplast] + 4 H+, proton [chloroplast] + 4 Photon [chloroplast] + 2 Plastoquinone-9 [chloroplast] + 0.00851752 prot_G00051 [chloroplast] + 0.00847227 prot_G00218 [chloroplast] + 0.0043989 prot_G00343 [chloroplast] + 0.00585607 prot_G00358 [chloroplast] + 0.00354605 prot_G00440 [chloroplast] + 0.00411388 prot_G00501 [chloroplast] + 0.00334461 prot_G00683 [chloroplast] + 0.00721216 prot_G00953 [chloroplast] + 0.0106338 prot_G01359 [chloroplast] + 0.0170967 prot_G01574 [chloroplast] + 0.0118793 prot_G01581 [chloroplast] + 0.0033811 prot_G01625 [chloroplast] + 0.0254748 prot_G01667 [chloroplast] + 0.0144323 prot_P56761 [chloroplast] + 0.00342562 prot_P56779 [chloroplast] + 0.00150243 prot_P56781 [chloroplast] + 0.0025454 prot_P56782 [chloroplast] + 0.00239724 prot_P56790 [chloroplast] + 0.00163125 prot_P60129 [chloroplast] + 0.00139477 prot_P61839 [chloroplast] + 0.00161446 prot_P62095 [chloroplast] + 0.00152104 prot_P62100 [chloroplast] + 0.00138054 prot_P62109 [chloroplast] + 0.00172321 prot_P62113 [chloroplast] => O2, oxygen [chloroplast] + 4 H+, proton [thylakoidLumen] + 2 Plastoquinol-9 [chloroplast]
   Genes: ATws_4_CG10290 and ATws_4_CG10710 and ATws_4_CG10830 and ATws_4_CG11260 and AtCg00070 and AtCg00080 and AtCg00220 and AtCg00270 and AtCg00300 and AtCg00550 and AtCg00560 and AtCg00570 and AtCg00580 and AtCg00690 and AtCg00700 and ATws_4_1G15590 and ATws_4_1G43070 and ATws_4_1G60760 and ATws_4_1G71530 and ATws_4_2G14110 and ATws_4_2G29430 and ATws_4_3G30190 and ATws_4_4G28450 and ATws_4_5G64980

451. photosystem II, EC 1.10.3.9
   2 H2O, water [chloroplast] + 4 H+, proton [chloroplast] + 4 Photon [chloroplast] + 2 Plastoquinone-9 [chloroplast] + 0.00851752 prot_G00051 [chloroplast] + 0.00847227 prot_G00218 [chloroplast] + 0.0043989 prot_G00343 [chloroplast] + 0.00585607 prot_G00358 [chloroplast] + 0.00354605 prot_G00440 [chloroplast] + 0.00411388 prot_G00501 [chloroplast] + 0.00334461 prot_G00683 [chloroplast] + 0.00721216 prot_G00953 [chloroplast] + 0.0106338 prot_G01359 [chloroplast] + 0.0033811 prot_G01577 [chloroplast] + 0.0170967 prot_G01588 [chloroplast] + 0.0118793 prot_G01611 [chloroplast] + 0.0254748 prot_G01667 [chloroplast] + 0.0144323 prot_P56761 [chloroplast] + 0.00342562 prot_P56779 [chloroplast] + 0.00150243 prot_P56781 [chloroplast] + 0.0025454 prot_P56782 [chloroplast] + 0.00239724 prot_P56790 [chloroplast] + 0.00163125 prot_P60129 [chloroplast] + 0.00139477 prot_P61839 [chloroplast] + 0.00161446 prot_P62095 [chloroplast] + 0.00152104 prot_P62100 [chloroplast] + 0.00138054 prot_P62109 [chloroplast] + 0.00172321 prot_P62113 [chloroplast] => O2, oxygen [chloroplast] + 4 H+, proton [thylakoidLumen] + 2 Plastoquinol-9 [chloroplast]
   Genes: ATws_4_CG10030 and ATws_4_CG10290 and ATws_4_CG10590 and ATws_4_CG10720 and AtCg00070 and AtCg00080 and AtCg00220 and AtCg00270 and AtCg00300 and AtCg00550 and AtCg00560 and AtCg00570 and AtCg00580 and AtCg00690 and AtCg00700 and ATws_4_1G15590 and ATws_4_1G43070 and ATws_4_1G60760 and ATws_4_1G71530 and ATws_4_2G14110 and ATws_4_2G29430 and ATws_4_3G30190 and ATws_4_4G28450 and ATws_4_5G64980

452. photosystem II, EC 1.10.3.9
   2 H2O, water [chloroplast] + 4 H+, proton [chloroplast] + 4 Photon [chloroplast] + 2 Plastoquinone-9 [chloroplast] + 0.00851752 prot_G00051 [chloroplast] + 0.00847227 prot_G00218 [chloroplast] + 0.0043989 prot_G00343 [chloroplast] + 0.00585607 prot_G00358 [chloroplast] + 0.00354605 prot_G00440 [chloroplast] + 0.00411388 prot_G00501 [chloroplast] + 0.00334461 prot_G00683 [chloroplast] + 0.00721216 prot_G00953 [chloroplast] + 0.0106338 prot_G01359 [chloroplast] + 0.0254748 prot_G01565 [chloroplast] + 0.0033811 prot_G01577 [chloroplast] + 0.0170967 prot_G01588 [chloroplast] + 0.0118793 prot_G01611 [chloroplast] + 0.0144323 prot_P56761 [chloroplast] + 0.00342562 prot_P56779 [chloroplast] + 0.00150243 prot_P56781 [chloroplast] + 0.0025454 prot_P56782 [chloroplast] + 0.00239724 prot_P56790 [chloroplast] + 0.00163125 prot_P60129 [chloroplast] + 0.00139477 prot_P61839 [chloroplast] + 0.00161446 prot_P62095 [chloroplast] + 0.00152104 prot_P62100 [chloroplast] + 0.00138054 prot_P62109 [chloroplast] + 0.00172321 prot_P62113 [chloroplast] => O2, oxygen [chloroplast] + 4 H+, proton [thylakoidLumen] + 2 Plastoquinol-9 [chloroplast]
   Genes: ATws_4_CG10030 and ATws_4_CG10240 and ATws_4_CG10590 and ATws_4_CG10720 and AtCg00070 and AtCg00080 and AtCg00220 and AtCg00270 and AtCg00300 and AtCg00550 and AtCg00560 and AtCg00570 and AtCg00580 and AtCg00690 and AtCg00700 and ATws_4_1G15590 and ATws_4_1G43070 and ATws_4_1G60760 and ATws_4_1G71530 and ATws_4_2G14110 and ATws_4_2G29430 and ATws_4_3G30190 and ATws_4_4G28450 and ATws_4_5G64980

453. photosystem II, EC 1.10.3.9
   2 H2O, water [chloroplast] + 4 H+, proton [chloroplast] + 4 Photon [chloroplast] + 2 Plastoquinone-9 [chloroplast] + 0.00851752 prot_G00051 [chloroplast] + 0.00847227 prot_G00218 [chloroplast] + 0.0043989 prot_G00343 [chloroplast] + 0.00585607 prot_G00358 [chloroplast] + 0.00354605 prot_G00440 [chloroplast] + 0.00411388 prot_G00501 [chloroplast] + 0.00334461 prot_G00683 [chloroplast] + 0.00747528 prot_G01167 [chloroplast] + 0.0106338 prot_G01359 [chloroplast] + 0.0118793 prot_G01581 [chloroplast] + 0.0170967 prot_G01602 [chloroplast] + 0.0033811 prot_G01625 [chloroplast] + 0.0254748 prot_G01672 [chloroplast] + 0.0144323 prot_P56761 [chloroplast] + 0.00342562 prot_P56779 [chloroplast] + 0.00150243 prot_P56781 [chloroplast] + 0.0025454 prot_P56782 [chloroplast] + 0.00239724 prot_P56790 [chloroplast] + 0.00163125 prot_P60129 [chloroplast] + 0.00139477 prot_P61839 [chloroplast] + 0.00161446 prot_P62095 [chloroplast] + 0.00152104 prot_P62100 [chloroplast] + 0.00138054 prot_P62109 [chloroplast] + 0.00172321 prot_P62113 [chloroplast] => O2, oxygen [chloroplast] + 4 H+, proton [thylakoidLumen] + 2 Plastoquinol-9 [chloroplast]
   Genes: ATws_4_CG10400 and ATws_4_CG10820 and ATws_4_CG10830 and ATws_4_CG11260 and AtCg00070 and AtCg00080 and AtCg00220 and AtCg00270 and AtCg00300 and AtCg00550 and AtCg00560 and AtCg00570 and AtCg00580 and AtCg00690 and AtCg00700 and ATws_4_1G15590 and ATws_4_1G43070 and ATws_4_1G60760 and ATws_4_1G71530 and ATws_4_2G14110 and ATws_4_2G29430 and ATws_4_3G30190 and ATws_4_4G15270 and ATws_4_5G64980

454. photosystem II, EC 1.10.3.9
   2 H2O, water [chloroplast] + 4 H+, proton [chloroplast] + 4 Photon [chloroplast] + 2 Plastoquinone-9 [chloroplast] + 0.00851752 prot_G00051 [chloroplast] + 0.00847227 prot_G00218 [chloroplast] + 0.0043989 prot_G00343 [chloroplast] + 0.00585607 prot_G00358 [chloroplast] + 0.00354605 prot_G00440 [chloroplast] + 0.00411388 prot_G00501 [chloroplast] + 0.00334461 prot_G00683 [chloroplast] + 0.00747528 prot_G01167 [chloroplast] + 0.0106338 prot_G01359 [chloroplast] + 0.0033811 prot_G01577 [chloroplast] + 0.0118793 prot_G01581 [chloroplast] + 0.0170967 prot_G01602 [chloroplast] + 0.0254748 prot_G01672 [chloroplast] + 0.0144323 prot_P56761 [chloroplast] + 0.00342562 prot_P56779 [chloroplast] + 0.00150243 prot_P56781 [chloroplast] + 0.0025454 prot_P56782 [chloroplast] + 0.00239724 prot_P56790 [chloroplast] + 0.00163125 prot_P60129 [chloroplast] + 0.00139477 prot_P61839 [chloroplast] + 0.00161446 prot_P62095 [chloroplast] + 0.00152104 prot_P62100 [chloroplast] + 0.00138054 prot_P62109 [chloroplast] + 0.00172321 prot_P62113 [chloroplast] => O2, oxygen [chloroplast] + 4 H+, proton [thylakoidLumen] + 2 Plastoquinol-9 [chloroplast]
   Genes: ATws_4_CG10400 and ATws_4_CG10720 and ATws_4_CG10820 and ATws_4_CG11260 and AtCg00070 and AtCg00080 and AtCg00220 and AtCg00270 and AtCg00300 and AtCg00550 and AtCg00560 and AtCg00570 and AtCg00580 and AtCg00690 and AtCg00700 and ATws_4_1G15590 and ATws_4_1G43070 and ATws_4_1G60760 and ATws_4_1G71530 and ATws_4_2G14110 and ATws_4_2G29430 and ATws_4_3G30190 and ATws_4_4G15270 and ATws_4_5G64980

455. photosystem II, EC 1.10.3.9
   2 H2O, water [chloroplast] + 4 H+, proton [chloroplast] + 4 Photon [chloroplast] + 2 Plastoquinone-9 [chloroplast] + 0.00851752 prot_G00051 [chloroplast] + 0.00847227 prot_G00218 [chloroplast] + 0.0043989 prot_G00343 [chloroplast] + 0.00585607 prot_G00358 [chloroplast] + 0.00354605 prot_G00440 [chloroplast] + 0.00411388 prot_G00501 [chloroplast] + 0.00334461 prot_G00683 [chloroplast] + 0.00747528 prot_G01167 [chloroplast] + 0.0106338 prot_G01359 [chloroplast] + 0.0170967 prot_G01574 [chloroplast] + 0.0118793 prot_G01581 [chloroplast] + 0.0033811 prot_G01625 [chloroplast] + 0.0254748 prot_G01672 [chloroplast] + 0.0144323 prot_P56761 [chloroplast] + 0.00342562 prot_P56779 [chloroplast] + 0.00150243 prot_P56781 [chloroplast] + 0.0025454 prot_P56782 [chloroplast] + 0.00239724 prot_P56790 [chloroplast] + 0.00163125 prot_P60129 [chloroplast] + 0.00139477 prot_P61839 [chloroplast] + 0.00161446 prot_P62095 [chloroplast] + 0.00152104 prot_P62100 [chloroplast] + 0.00138054 prot_P62109 [chloroplast] + 0.00172321 prot_P62113 [chloroplast] => O2, oxygen [chloroplast] + 4 H+, proton [thylakoidLumen] + 2 Plastoquinol-9 [chloroplast]
   Genes: ATws_4_CG10400 and ATws_4_CG10710 and ATws_4_CG10830 and ATws_4_CG11260 and AtCg00070 and AtCg00080 and AtCg00220 and AtCg00270 and AtCg00300 and AtCg00550 and AtCg00560 and AtCg00570 and AtCg00580 and AtCg00690 and AtCg00700 and ATws_4_1G15590 and ATws_4_1G43070 and ATws_4_1G60760 and ATws_4_1G71530 and ATws_4_2G14110 and ATws_4_2G29430 and ATws_4_3G30190 and ATws_4_4G15270 and ATws_4_5G64980

456. photosystem II, EC 1.10.3.9
   2 H2O, water [chloroplast] + 4 H+, proton [chloroplast] + 4 Photon [chloroplast] + 2 Plastoquinone-9 [chloroplast] + 0.00851752 prot_G00051 [chloroplast] + 0.00847227 prot_G00218 [chloroplast] + 0.0043989 prot_G00343 [chloroplast] + 0.00585607 prot_G00358 [chloroplast] + 0.00354605 prot_G00440 [chloroplast] + 0.00411388 prot_G00501 [chloroplast] + 0.00334461 prot_G00683 [chloroplast] + 0.00747528 prot_G01167 [chloroplast] + 0.0106338 prot_G01359 [chloroplast] + 0.0118793 prot_G01581 [chloroplast] + 0.0170967 prot_G01602 [chloroplast] + 0.0033811 prot_G01625 [chloroplast] + 0.0254748 prot_G01667 [chloroplast] + 0.0144323 prot_P56761 [chloroplast] + 0.00342562 prot_P56779 [chloroplast] + 0.00150243 prot_P56781 [chloroplast] + 0.0025454 prot_P56782 [chloroplast] + 0.00239724 prot_P56790 [chloroplast] + 0.00163125 prot_P60129 [chloroplast] + 0.00139477 prot_P61839 [chloroplast] + 0.00161446 prot_P62095 [chloroplast] + 0.00152104 prot_P62100 [chloroplast] + 0.00138054 prot_P62109 [chloroplast] + 0.00172321 prot_P62113 [chloroplast] => O2, oxygen [chloroplast] + 4 H+, proton [thylakoidLumen] + 2 Plastoquinol-9 [chloroplast]
   Genes: ATws_4_CG10290 and ATws_4_CG10820 and ATws_4_CG10830 and ATws_4_CG11260 and AtCg00070 and AtCg00080 and AtCg00220 and AtCg00270 and AtCg00300 and AtCg00550 and AtCg00560 and AtCg00570 and AtCg00580 and AtCg00690 and AtCg00700 and ATws_4_1G15590 and ATws_4_1G43070 and ATws_4_1G60760 and ATws_4_1G71530 and ATws_4_2G14110 and ATws_4_2G29430 and ATws_4_3G30190 and ATws_4_4G15270 and ATws_4_5G64980

457. photosystem II, EC 1.10.3.9
   2 H2O, water [chloroplast] + 4 H+, proton [chloroplast] + 4 Photon [chloroplast] + 2 Plastoquinone-9 [chloroplast] + 0.00851752 prot_G00051 [chloroplast] + 0.00847227 prot_G00218 [chloroplast] + 0.0043989 prot_G00343 [chloroplast] + 0.00585607 prot_G00358 [chloroplast] + 0.00354605 prot_G00440 [chloroplast] + 0.00411388 prot_G00501 [chloroplast] + 0.00334461 prot_G00683 [chloroplast] + 0.00747528 prot_G01167 [chloroplast] + 0.0106338 prot_G01359 [chloroplast] + 0.0254748 prot_G01565 [chloroplast] + 0.0118793 prot_G01581 [chloroplast] + 0.0170967 prot_G01602 [chloroplast] + 0.0033811 prot_G01625 [chloroplast] + 0.0144323 prot_P56761 [chloroplast] + 0.00342562 prot_P56779 [chloroplast] + 0.00150243 prot_P56781 [chloroplast] + 0.0025454 prot_P56782 [chloroplast] + 0.00239724 prot_P56790 [chloroplast] + 0.00163125 prot_P60129 [chloroplast] + 0.00139477 prot_P61839 [chloroplast] + 0.00161446 prot_P62095 [chloroplast] + 0.00152104 prot_P62100 [chloroplast] + 0.00138054 prot_P62109 [chloroplast] + 0.00172321 prot_P62113 [chloroplast] => O2, oxygen [chloroplast] + 4 H+, proton [thylakoidLumen] + 2 Plastoquinol-9 [chloroplast]
   Genes: ATws_4_CG10240 and ATws_4_CG10820 and ATws_4_CG10830 and ATws_4_CG11260 and AtCg00070 and AtCg00080 and AtCg00220 and AtCg00270 and AtCg00300 and AtCg00550 and AtCg00560 and AtCg00570 and AtCg00580 and AtCg00690 and AtCg00700 and ATws_4_1G15590 and ATws_4_1G43070 and ATws_4_1G60760 and ATws_4_1G71530 and ATws_4_2G14110 and ATws_4_2G29430 and ATws_4_3G30190 and ATws_4_4G15270 and ATws_4_5G64980

458. photosystem II, EC 1.10.3.9
   2 H2O, water [chloroplast] + 4 H+, proton [chloroplast] + 4 Photon [chloroplast] + 2 Plastoquinone-9 [chloroplast] + 0.00851752 prot_G00051 [chloroplast] + 0.00847227 prot_G00218 [chloroplast] + 0.0043989 prot_G00343 [chloroplast] + 0.00585607 prot_G00358 [chloroplast] + 0.00354605 prot_G00440 [chloroplast] + 0.00411388 prot_G00501 [chloroplast] + 0.00334461 prot_G00683 [chloroplast] + 0.00747528 prot_G01167 [chloroplast] + 0.0106338 prot_G01359 [chloroplast] + 0.0170967 prot_G01574 [chloroplast] + 0.0033811 prot_G01577 [chloroplast] + 0.0118793 prot_G01581 [chloroplast] + 0.0254748 prot_G01672 [chloroplast] + 0.0144323 prot_P56761 [chloroplast] + 0.00342562 prot_P56779 [chloroplast] + 0.00150243 prot_P56781 [chloroplast] + 0.0025454 prot_P56782 [chloroplast] + 0.00239724 prot_P56790 [chloroplast] + 0.00163125 prot_P60129 [chloroplast] + 0.00139477 prot_P61839 [chloroplast] + 0.00161446 prot_P62095 [chloroplast] + 0.00152104 prot_P62100 [chloroplast] + 0.00138054 prot_P62109 [chloroplast] + 0.00172321 prot_P62113 [chloroplast] => O2, oxygen [chloroplast] + 4 H+, proton [thylakoidLumen] + 2 Plastoquinol-9 [chloroplast]
   Genes: ATws_4_CG10400 and ATws_4_CG10710 and ATws_4_CG10720 and ATws_4_CG11260 and AtCg00070 and AtCg00080 and AtCg00220 and AtCg00270 and AtCg00300 and AtCg00550 and AtCg00560 and AtCg00570 and AtCg00580 and AtCg00690 and AtCg00700 and ATws_4_1G15590 and ATws_4_1G43070 and ATws_4_1G60760 and ATws_4_1G71530 and ATws_4_2G14110 and ATws_4_2G29430 and ATws_4_3G30190 and ATws_4_4G15270 and ATws_4_5G64980

459. photosystem II, EC 1.10.3.9
   2 H2O, water [chloroplast] + 4 H+, proton [chloroplast] + 4 Photon [chloroplast] + 2 Plastoquinone-9 [chloroplast] + 0.00851752 prot_G00051 [chloroplast] + 0.00847227 prot_G00218 [chloroplast] + 0.0043989 prot_G00343 [chloroplast] + 0.00585607 prot_G00358 [chloroplast] + 0.00354605 prot_G00440 [chloroplast] + 0.00411388 prot_G00501 [chloroplast] + 0.00334461 prot_G00683 [chloroplast] + 0.00747528 prot_G01167 [chloroplast] + 0.0106338 prot_G01359 [chloroplast] + 0.0033811 prot_G01577 [chloroplast] + 0.0118793 prot_G01581 [chloroplast] + 0.0170967 prot_G01602 [chloroplast] + 0.0254748 prot_G01667 [chloroplast] + 0.0144323 prot_P56761 [chloroplast] + 0.00342562 prot_P56779 [chloroplast] + 0.00150243 prot_P56781 [chloroplast] + 0.0025454 prot_P56782 [chloroplast] + 0.00239724 prot_P56790 [chloroplast] + 0.00163125 prot_P60129 [chloroplast] + 0.00139477 prot_P61839 [chloroplast] + 0.00161446 prot_P62095 [chloroplast] + 0.00152104 prot_P62100 [chloroplast] + 0.00138054 prot_P62109 [chloroplast] + 0.00172321 prot_P62113 [chloroplast] => O2, oxygen [chloroplast] + 4 H+, proton [thylakoidLumen] + 2 Plastoquinol-9 [chloroplast]
   Genes: ATws_4_CG10290 and ATws_4_CG10720 and ATws_4_CG10820 and ATws_4_CG11260 and AtCg00070 and AtCg00080 and AtCg00220 and AtCg00270 and AtCg00300 and AtCg00550 and AtCg00560 and AtCg00570 and AtCg00580 and AtCg00690 and AtCg00700 and ATws_4_1G15590 and ATws_4_1G43070 and ATws_4_1G60760 and ATws_4_1G71530 and ATws_4_2G14110 and ATws_4_2G29430 and ATws_4_3G30190 and ATws_4_4G15270 and ATws_4_5G64980

460. photosystem II, EC 1.10.3.9
   2 H2O, water [chloroplast] + 4 H+, proton [chloroplast] + 4 Photon [chloroplast] + 2 Plastoquinone-9 [chloroplast] + 0.00851752 prot_G00051 [chloroplast] + 0.00847227 prot_G00218 [chloroplast] + 0.0043989 prot_G00343 [chloroplast] + 0.00585607 prot_G00358 [chloroplast] + 0.00354605 prot_G00440 [chloroplast] + 0.00411388 prot_G00501 [chloroplast] + 0.00334461 prot_G00683 [chloroplast] + 0.00747528 prot_G01167 [chloroplast] + 0.0106338 prot_G01359 [chloroplast] + 0.0170967 prot_G01574 [chloroplast] + 0.0118793 prot_G01581 [chloroplast] + 0.0033811 prot_G01625 [chloroplast] + 0.0254748 prot_G01667 [chloroplast] + 0.0144323 prot_P56761 [chloroplast] + 0.00342562 prot_P56779 [chloroplast] + 0.00150243 prot_P56781 [chloroplast] + 0.0025454 prot_P56782 [chloroplast] + 0.00239724 prot_P56790 [chloroplast] + 0.00163125 prot_P60129 [chloroplast] + 0.00139477 prot_P61839 [chloroplast] + 0.00161446 prot_P62095 [chloroplast] + 0.00152104 prot_P62100 [chloroplast] + 0.00138054 prot_P62109 [chloroplast] + 0.00172321 prot_P62113 [chloroplast] => O2, oxygen [chloroplast] + 4 H+, proton [thylakoidLumen] + 2 Plastoquinol-9 [chloroplast]
   Genes: ATws_4_CG10290 and ATws_4_CG10710 and ATws_4_CG10830 and ATws_4_CG11260 and AtCg00070 and AtCg00080 and AtCg00220 and AtCg00270 and AtCg00300 and AtCg00550 and AtCg00560 and AtCg00570 and AtCg00580 and AtCg00690 and AtCg00700 and ATws_4_1G15590 and ATws_4_1G43070 and ATws_4_1G60760 and ATws_4_1G71530 and ATws_4_2G14110 and ATws_4_2G29430 and ATws_4_3G30190 and ATws_4_4G15270 and ATws_4_5G64980

461. photosystem II, EC 1.10.3.9
   2 H2O, water [chloroplast] + 4 H+, proton [chloroplast] + 4 Photon [chloroplast] + 2 Plastoquinone-9 [chloroplast] + 0.00851752 prot_G00051 [chloroplast] + 0.00847227 prot_G00218 [chloroplast] + 0.0043989 prot_G00343 [chloroplast] + 0.00585607 prot_G00358 [chloroplast] + 0.00354605 prot_G00440 [chloroplast] + 0.00411388 prot_G00501 [chloroplast] + 0.00334461 prot_G00683 [chloroplast] + 0.00721216 prot_G00953 [chloroplast] + 0.0106338 prot_G01359 [chloroplast] + 0.0118793 prot_G01581 [chloroplast] + 0.0170967 prot_G01588 [chloroplast] + 0.0033811 prot_G01625 [chloroplast] + 0.0254748 prot_G01672 [chloroplast] + 0.0144323 prot_P56761 [chloroplast] + 0.00342562 prot_P56779 [chloroplast] + 0.00150243 prot_P56781 [chloroplast] + 0.0025454 prot_P56782 [chloroplast] + 0.00239724 prot_P56790 [chloroplast] + 0.00163125 prot_P60129 [chloroplast] + 0.00139477 prot_P61839 [chloroplast] + 0.00161446 prot_P62095 [chloroplast] + 0.00152104 prot_P62100 [chloroplast] + 0.00138054 prot_P62109 [chloroplast] + 0.00172321 prot_P62113 [chloroplast] => O2, oxygen [chloroplast] + 4 H+, proton [thylakoidLumen] + 2 Plastoquinol-9 [chloroplast]
   Genes: ATws_4_CG10400 and ATws_4_CG10590 and ATws_4_CG10830 and ATws_4_CG11260 and AtCg00070 and AtCg00080 and AtCg00220 and AtCg00270 and AtCg00300 and AtCg00550 and AtCg00560 and AtCg00570 and AtCg00580 and AtCg00690 and AtCg00700 and ATws_4_1G15590 and ATws_4_1G43070 and ATws_4_1G60760 and ATws_4_1G71530 and ATws_4_2G14110 and ATws_4_2G29430 and ATws_4_3G30190 and ATws_4_4G28450 and ATws_4_5G64980

462. photosystem II, EC 1.10.3.9
   2 H2O, water [chloroplast] + 4 H+, proton [chloroplast] + 4 Photon [chloroplast] + 2 Plastoquinone-9 [chloroplast] + 0.00851752 prot_G00051 [chloroplast] + 0.00847227 prot_G00218 [chloroplast] + 0.0043989 prot_G00343 [chloroplast] + 0.00585607 prot_G00358 [chloroplast] + 0.00354605 prot_G00440 [chloroplast] + 0.00411388 prot_G00501 [chloroplast] + 0.00334461 prot_G00683 [chloroplast] + 0.00747528 prot_G01167 [chloroplast] + 0.0106338 prot_G01359 [chloroplast] + 0.0118793 prot_G01581 [chloroplast] + 0.0170967 prot_G01588 [chloroplast] + 0.0033811 prot_G01625 [chloroplast] + 0.0254748 prot_G01672 [chloroplast] + 0.0144323 prot_P56761 [chloroplast] + 0.00342562 prot_P56779 [chloroplast] + 0.00150243 prot_P56781 [chloroplast] + 0.0025454 prot_P56782 [chloroplast] + 0.00239724 prot_P56790 [chloroplast] + 0.00163125 prot_P60129 [chloroplast] + 0.00139477 prot_P61839 [chloroplast] + 0.00161446 prot_P62095 [chloroplast] + 0.00152104 prot_P62100 [chloroplast] + 0.00138054 prot_P62109 [chloroplast] + 0.00172321 prot_P62113 [chloroplast] => O2, oxygen [chloroplast] + 4 H+, proton [thylakoidLumen] + 2 Plastoquinol-9 [chloroplast]
   Genes: ATws_4_CG10400 and ATws_4_CG10590 and ATws_4_CG10830 and ATws_4_CG11260 and AtCg00070 and AtCg00080 and AtCg00220 and AtCg00270 and AtCg00300 and AtCg00550 and AtCg00560 and AtCg00570 and AtCg00580 and AtCg00690 and AtCg00700 and ATws_4_1G15590 and ATws_4_1G43070 and ATws_4_1G60760 and ATws_4_1G71530 and ATws_4_2G14110 and ATws_4_2G29430 and ATws_4_3G30190 and ATws_4_4G15270 and ATws_4_5G64980

463. photosystem II, EC 1.10.3.9
   2 H2O, water [chloroplast] + 4 H+, proton [chloroplast] + 4 Photon [chloroplast] + 2 Plastoquinone-9 [chloroplast] + 0.00851752 prot_G00051 [chloroplast] + 0.00847227 prot_G00218 [chloroplast] + 0.0043989 prot_G00343 [chloroplast] + 0.00585607 prot_G00358 [chloroplast] + 0.00354605 prot_G00440 [chloroplast] + 0.00411388 prot_G00501 [chloroplast] + 0.00334461 prot_G00683 [chloroplast] + 0.00747528 prot_G01167 [chloroplast] + 0.0106338 prot_G01359 [chloroplast] + 0.0254748 prot_G01565 [chloroplast] + 0.0033811 prot_G01577 [chloroplast] + 0.0118793 prot_G01581 [chloroplast] + 0.0170967 prot_G01602 [chloroplast] + 0.0144323 prot_P56761 [chloroplast] + 0.00342562 prot_P56779 [chloroplast] + 0.00150243 prot_P56781 [chloroplast] + 0.0025454 prot_P56782 [chloroplast] + 0.00239724 prot_P56790 [chloroplast] + 0.00163125 prot_P60129 [chloroplast] + 0.00139477 prot_P61839 [chloroplast] + 0.00161446 prot_P62095 [chloroplast] + 0.00152104 prot_P62100 [chloroplast] + 0.00138054 prot_P62109 [chloroplast] + 0.00172321 prot_P62113 [chloroplast] => O2, oxygen [chloroplast] + 4 H+, proton [thylakoidLumen] + 2 Plastoquinol-9 [chloroplast]
   Genes: ATws_4_CG10240 and ATws_4_CG10720 and ATws_4_CG10820 and ATws_4_CG11260 and AtCg00070 and AtCg00080 and AtCg00220 and AtCg00270 and AtCg00300 and AtCg00550 and AtCg00560 and AtCg00570 and AtCg00580 and AtCg00690 and AtCg00700 and ATws_4_1G15590 and ATws_4_1G43070 and ATws_4_1G60760 and ATws_4_1G71530 and ATws_4_2G14110 and ATws_4_2G29430 and ATws_4_3G30190 and ATws_4_4G15270 and ATws_4_5G64980

464. photosystem II, EC 1.10.3.9
   2 H2O, water [chloroplast] + 4 H+, proton [chloroplast] + 4 Photon [chloroplast] + 2 Plastoquinone-9 [chloroplast] + 0.00851752 prot_G00051 [chloroplast] + 0.00847227 prot_G00218 [chloroplast] + 0.0043989 prot_G00343 [chloroplast] + 0.00585607 prot_G00358 [chloroplast] + 0.00354605 prot_G00440 [chloroplast] + 0.00411388 prot_G00501 [chloroplast] + 0.00334461 prot_G00683 [chloroplast] + 0.00747528 prot_G01167 [chloroplast] + 0.0106338 prot_G01359 [chloroplast] + 0.0254748 prot_G01565 [chloroplast] + 0.0170967 prot_G01574 [chloroplast] + 0.0118793 prot_G01581 [chloroplast] + 0.0033811 prot_G01625 [chloroplast] + 0.0144323 prot_P56761 [chloroplast] + 0.00342562 prot_P56779 [chloroplast] + 0.00150243 prot_P56781 [chloroplast] + 0.0025454 prot_P56782 [chloroplast] + 0.00239724 prot_P56790 [chloroplast] + 0.00163125 prot_P60129 [chloroplast] + 0.00139477 prot_P61839 [chloroplast] + 0.00161446 prot_P62095 [chloroplast] + 0.00152104 prot_P62100 [chloroplast] + 0.00138054 prot_P62109 [chloroplast] + 0.00172321 prot_P62113 [chloroplast] => O2, oxygen [chloroplast] + 4 H+, proton [thylakoidLumen] + 2 Plastoquinol-9 [chloroplast]
   Genes: ATws_4_CG10240 and ATws_4_CG10710 and ATws_4_CG10830 and ATws_4_CG11260 and AtCg00070 and AtCg00080 and AtCg00220 and AtCg00270 and AtCg00300 and AtCg00550 and AtCg00560 and AtCg00570 and AtCg00580 and AtCg00690 and AtCg00700 and ATws_4_1G15590 and ATws_4_1G43070 and ATws_4_1G60760 and ATws_4_1G71530 and ATws_4_2G14110 and ATws_4_2G29430 and ATws_4_3G30190 and ATws_4_4G15270 and ATws_4_5G64980

465. photosystem II, EC 1.10.3.9
   2 H2O, water [chloroplast] + 4 H+, proton [chloroplast] + 4 Photon [chloroplast] + 2 Plastoquinone-9 [chloroplast] + 0.00851752 prot_G00051 [chloroplast] + 0.00847227 prot_G00218 [chloroplast] + 0.0043989 prot_G00343 [chloroplast] + 0.00585607 prot_G00358 [chloroplast] + 0.00354605 prot_G00440 [chloroplast] + 0.00411388 prot_G00501 [chloroplast] + 0.00334461 prot_G00683 [chloroplast] + 0.00747528 prot_G01167 [chloroplast] + 0.0106338 prot_G01359 [chloroplast] + 0.0170967 prot_G01574 [chloroplast] + 0.0033811 prot_G01577 [chloroplast] + 0.0118793 prot_G01581 [chloroplast] + 0.0254748 prot_G01667 [chloroplast] + 0.0144323 prot_P56761 [chloroplast] + 0.00342562 prot_P56779 [chloroplast] + 0.00150243 prot_P56781 [chloroplast] + 0.0025454 prot_P56782 [chloroplast] + 0.00239724 prot_P56790 [chloroplast] + 0.00163125 prot_P60129 [chloroplast] + 0.00139477 prot_P61839 [chloroplast] + 0.00161446 prot_P62095 [chloroplast] + 0.00152104 prot_P62100 [chloroplast] + 0.00138054 prot_P62109 [chloroplast] + 0.00172321 prot_P62113 [chloroplast] => O2, oxygen [chloroplast] + 4 H+, proton [thylakoidLumen] + 2 Plastoquinol-9 [chloroplast]
   Genes: ATws_4_CG10290 and ATws_4_CG10710 and ATws_4_CG10720 and ATws_4_CG11260 and AtCg00070 and AtCg00080 and AtCg00220 and AtCg00270 and AtCg00300 and AtCg00550 and AtCg00560 and AtCg00570 and AtCg00580 and AtCg00690 and AtCg00700 and ATws_4_1G15590 and ATws_4_1G43070 and ATws_4_1G60760 and ATws_4_1G71530 and ATws_4_2G14110 and ATws_4_2G29430 and ATws_4_3G30190 and ATws_4_4G15270 and ATws_4_5G64980

466. photosystem II, EC 1.10.3.9
   2 H2O, water [chloroplast] + 4 H+, proton [chloroplast] + 4 Photon [chloroplast] + 2 Plastoquinone-9 [chloroplast] + 0.00851752 prot_G00051 [chloroplast] + 0.00847227 prot_G00218 [chloroplast] + 0.0043989 prot_G00343 [chloroplast] + 0.00585607 prot_G00358 [chloroplast] + 0.00354605 prot_G00440 [chloroplast] + 0.00411388 prot_G00501 [chloroplast] + 0.00334461 prot_G00683 [chloroplast] + 0.00747528 prot_G01167 [chloroplast] + 0.0106338 prot_G01359 [chloroplast] + 0.0033811 prot_G01577 [chloroplast] + 0.0118793 prot_G01581 [chloroplast] + 0.0170967 prot_G01588 [chloroplast] + 0.0254748 prot_G01672 [chloroplast] + 0.0144323 prot_P56761 [chloroplast] + 0.00342562 prot_P56779 [chloroplast] + 0.00150243 prot_P56781 [chloroplast] + 0.0025454 prot_P56782 [chloroplast] + 0.00239724 prot_P56790 [chloroplast] + 0.00163125 prot_P60129 [chloroplast] + 0.00139477 prot_P61839 [chloroplast] + 0.00161446 prot_P62095 [chloroplast] + 0.00152104 prot_P62100 [chloroplast] + 0.00138054 prot_P62109 [chloroplast] + 0.00172321 prot_P62113 [chloroplast] => O2, oxygen [chloroplast] + 4 H+, proton [thylakoidLumen] + 2 Plastoquinol-9 [chloroplast]
   Genes: ATws_4_CG10400 and ATws_4_CG10590 and ATws_4_CG10720 and ATws_4_CG11260 and AtCg00070 and AtCg00080 and AtCg00220 and AtCg00270 and AtCg00300 and AtCg00550 and AtCg00560 and AtCg00570 and AtCg00580 and AtCg00690 and AtCg00700 and ATws_4_1G15590 and ATws_4_1G43070 and ATws_4_1G60760 and ATws_4_1G71530 and ATws_4_2G14110 and ATws_4_2G29430 and ATws_4_3G30190 and ATws_4_4G15270 and ATws_4_5G64980